# Nucleotide metabolism - Methylomicrobium lacus
KEGG pathway mlau01232
Organism: Methylomicrobium lacus (Prokaryotes > Bacteria > other Gammaproteobacteria > Methylomicrobium)
Derived from the reference map by orthology, which does not show that the pathway is active here.
Only part of this genome's gene assignments is listed here.
Class: Pathway map

Adenine ribonucleotide biosynthesis, IMP => ADP,ATP (module M00049, complete in this genome)
Step 1: IMP => N6-(1,2-Dicarboxyethyl)-AMP. GTP + IMP + L-Aspartate <=> GDP + Orthophosphate + N6-(1,2-Dicarboxyethyl)-AMP (R01135, EC 6.3.4.4). Catalysed by adenylosuccinate synthase: ACEPPP_16305.
Step 2: N6-(1,2-Dicarboxyethyl)-AMP => AMP. N6-(1,2-Dicarboxyethyl)-AMP <=> Fumarate + AMP (R01083, EC 4.3.2.2). Catalysed by adenylosuccinate lyase: purB (ACEPPP_14270).
Step 3: AMP <=> ADP. ATP + AMP <=> 2 ADP (R00127, EC 2.7.4.3). Catalysed by adenylate kinase: adk (ACEPPP_04685).
Step 4: ADP <=> ATP. ATP + NDP <=> ADP + Nucleoside triphosphate (R00331, EC 2.7.4.6). Catalysed by nucleoside-diphosphate kinase: ndk (ACEPPP_17685).

Guanine ribonucleotide biosynthesis, IMP => GDP,GTP (module M00050, partly present)
Step 1: IMP => Xanthosine 5'-phosphate. IMP + NAD+ + H2O <=> Xanthosine 5'-phosphate + NADH + H+ (R01130, EC 1.1.1.205). Catalysed by IMP dehydrogenase: guaB (ACEPPP_07445).
Step 2: Xanthosine 5'-phosphate => GMP. ATP + Xanthosine 5'-phosphate + Ammonia <=> AMP + Diphosphate + GMP (R01230, EC 6.3.5.2). Catalysed by GMP synthase (glutamine-hydrolysing): guaA (ACEPPP_07440). Alternatively: ATP + Xanthosine 5'-phosphate + L-Glutamine + H2O <=> AMP + Diphosphate + GMP + L-Glutamate (R01231, EC 6.3.5.2). Catalysed by GMP synthase (glutamine-hydrolysing): guaA.
Step 3: GMP <=> GDP. Reaction R00332.
Step 4: GDP <=> GTP. ATP + GDP <=> ADP + GTP (R00330, EC 2.7.4.6). Catalysed by nucleoside-diphosphate kinase: ndk.

Deoxyribonucleotide biosynthesis, ADP/GDP/CDP/UDP => dATP/dGTP/dCTP/dUTP (module M00053, partly present)
Step 1: ADP => dADP. Reaction R02017.
Step 2: dADP <=> dATP. ATP + dADP <=> ADP + dATP (R01137, EC 2.7.4.6). Catalysed by nucleoside-diphosphate kinase: ndk.
Step 3: New starting compound: GDP => dGDP. Reaction R02019.
Step 4: dGDP <=> dGTP. ATP + dGDP <=> ADP + dGTP (R01857, EC 2.7.4.6). Catalysed by nucleoside-diphosphate kinase: ndk.
Step 5: New starting compound: CDP => dCDP. Reaction R02024.
Step 6: dCDP <=> dCTP. ATP + dCDP <=> ADP + dCTP (R02326, EC 2.7.4.6). Catalysed by nucleoside-diphosphate kinase: ndk.
Step 7: New starting compound: UDP <=> dUDP. Reaction R02018.
Step 8: dUDP <=> dUTP. ATP + dUDP <=> ADP + dUTP (R02331, EC 2.7.4.6). Catalysed by nucleoside-diphosphate kinase: ndk.

Pyrimidine deoxyribonucleotide biosynthesis, UDP => dTTP (module M00938, partly present)
Step 1: UDP <=> dUDP. Reaction R02018.
Step 2: dUDP <=> dUTP. Reaction R02331 (ndk), as in step 8 of module M00053.
Step 3: dUTP => dUMP. dUTP + H2O <=> dUMP + Diphosphate (R02100, EC 3.6.1.23). Catalysed by dUTP diphosphatase: dut (ACEPPP_17180).
Step 4: dUMP => dTMP. dUMP + 5,10-Methylenetetrahydrofolate <=> Dihydrofolate + dTMP (R02101, EC 2.1.1.45). Catalysed by thymidylate synthase: thyA (ACEPPP_11950).
Step 5: dTMP => dTDP. Reaction R02094.
Step 6: dTDP <=> dTTP. ATP + dTDP <=> ADP + dTTP (R02093, EC 2.7.4.6). Catalysed by nucleoside-diphosphate kinase: ndk.

Adenine ribonucleotide degradation, AMP => Urate (module M00958, partly present)
Step 1: AMP => IMP. Reaction R00181.
Step 2: IMP => Inosine. IMP + H2O <=> Inosine + Orthophosphate (R01126, EC 3.1.3.5, 3.1.3.-). Catalysed by 5'/3'-nucleotidase: surE (ACEPPP_04700); GMP/IMP 5'-nucleotidase: yrfG (ACEPPP_10735).
Step 3: From the substrate of step 1: AMP => Adenosine. AMP + H2O <=> Adenosine + Orthophosphate (R00183, EC 3.1.3.5). Catalysed by 5'/3'-nucleotidase: surE.
Step 4: Adenosine => Inosine. Adenosine + H2O <=> Inosine + Ammonia (R01560, EC 3.5.4.4). Catalysed by purine-nucleoside/S-methyl-5'-thioadenosine phosphorylase / adenosine deaminase: pgeF (ACEPPP_07225).
Step 5: Inosine <=> Hypoxanthine. Inosine + Orthophosphate <=> Hypoxanthine + alpha-D-Ribose 1-phosphate (R01863, EC 2.4.2.1). Catalysed by purine-nucleoside/S-methyl-5'-thioadenosine phosphorylase / adenosine deaminase: pgeF.
Step 6: Hypoxanthine => Xanthine. Reaction R01768 or R01769.
Step 7: Xanthine => Urate. Reaction R02103 or R02107.

Pyrimidine ribonucleotide biosynthesis, UMP => UDP/UTP,CDP/CTP (module M00052, partly present)
Step 1: UMP <=> UDP. ATP + UMP <=> ADP + UDP (R00158, EC 2.7.4.22). Catalysed by uridylate kinase: pyrH (ACEPPP_18320).
Step 2: UDP <=> UTP. ATP + UDP <=> ADP + UTP (R00156, EC 2.7.4.6). Catalysed by nucleoside-diphosphate kinase: ndk.
Step 3: UTP => CTP. Reaction R00571 or R00573.
Step 4: CTP <=> CDP. ATP + CDP <=> ADP + CTP (R00570, EC 2.7.4.6). Catalysed by nucleoside-diphosphate kinase: ndk.

Guanine ribonucleotide degradation, GMP => Urate (module M00959, partly present)
Step 1: GMP => Guanosine. GMP + H2O <=> Guanosine + Orthophosphate (R01227, EC 3.1.3.5, 3.1.3.-). Catalysed by 5'/3'-nucleotidase: surE; GMP/IMP 5'-nucleotidase: yrfG.
Step 2: Guanosine <=> Guanine. Guanosine + Orthophosphate <=> Guanine + alpha-D-Ribose 1-phosphate (R02147, EC 2.4.2.1). Catalysed by purine-nucleoside/S-methyl-5'-thioadenosine phosphorylase / adenosine deaminase: pgeF.
Step 3: Guanine => Xanthine. Reaction R01676.
Step 4: Xanthine => Urate. Reaction R02103 or R02107.

Further reactions
  AMP => Adenine. AMP + H2O <=> Adenine + D-Ribose 5-phosphate (R00182, EC 3.2.2.4). Catalysed by pyrimidine/purine-5'-nucleotide nucleosidase: ppnN (ACEPPP_04905).
  Adenine => Hypoxanthine. Adenine + H2O <=> Hypoxanthine + Ammonia (R01244, EC 3.5.4.2). Catalysed by adenine deaminase: ade (ACEPPP_00620).
  dGMP => Deoxyguanosine. dGMP + H2O <=> Deoxyguanosine + Orthophosphate (R01968, EC 3.1.3.5, 3.1.3.89). Catalysed by 5'/3'-nucleotidase: surE; 5'-deoxynucleotidase: yfbR (ACEPPP_08695).
  CMP => Cytosine. CMP + H2O <=> Cytosine + D-Ribose 5-phosphate (R00510, EC 3.2.2.10). Catalysed by pyrimidine/purine-5'-nucleotide nucleosidase: ppnN.
  Uracil => UMP. UMP + Diphosphate <=> Uracil + 5-Phospho-alpha-D-ribose 1-diphosphate (R00966, EC 2.4.2.9). Catalysed by pyrimidine operon attenuation protein / uracil phosphoribosyltransferase: pyrR (ACEPPP_17985).
  UMP => Uridine. UMP + H2O <=> Uridine + Orthophosphate (R00963, EC 3.1.3.5). Catalysed by 5'/3'-nucleotidase: surE.
  UMP => Uracil. UMP + H2O <=> Uracil + D-Ribose 5-phosphate (R12955, EC 3.2.2.10). Catalysed by pyrimidine/purine-5'-nucleotide nucleosidase: ppnN.
  CMP => Cytidine. CMP + H2O <=> Cytidine + Orthophosphate (R00511, EC 3.1.3.5). Catalysed by 5'/3'-nucleotidase: surE.
  CMP <=> CDP. ATP + CMP <=> ADP + CDP (R00512, EC 2.7.4.25). Catalysed by CMP/dCMP kinase: cmk (ACEPPP_08320).
  dUMP => Deoxyuridine. dUMP + H2O <=> Deoxyuridine + Orthophosphate (R02102, EC 3.1.3.5, 3.1.3.89). Catalysed by 5'/3'-nucleotidase: surE; 5'-deoxynucleotidase: yfbR.
  dCMP => Deoxycytidine. dCMP + H2O <=> Deoxycytidine + Orthophosphate (R01664, EC 3.1.3.5, 3.1.3.89). Catalysed by 5'/3'-nucleotidase: surE; 5'-deoxynucleotidase: yfbR.
  dCMP <=> dCDP. ATP + dCMP <=> ADP + dCDP (R01665, EC 2.7.4.25). Catalysed by CMP/dCMP kinase: cmk.
  dCTP => dUTP. dCTP + H2O <=> dUTP + Ammonia (R02325, EC 3.5.4.13). Catalysed by dCTP deaminase: dcd (ACEPPP_08650).
  dTMP => Thymidine. dTMP + H2O <=> Thymidine + Orthophosphate (R01569, EC 3.1.3.5, 3.1.3.89). Catalysed by 5'/3'-nucleotidase: surE; 5'-deoxynucleotidase: yfbR.
  dTMP => Thymine. dTMP + H2O <=> Thymine + 2-Deoxy-D-ribose 1-phosphate (R12956, EC 3.2.2.10). Catalysed by pyrimidine/purine-5'-nucleotide nucleosidase: ppnN.
  dTTP => dTMP. dTTP + H2O <=> dTMP + Diphosphate (R11323, EC 3.6.1.9). Catalysed by nucleoside triphosphate diphosphatase: mazG (ACEPPP_06835).
  Adenosine <=> AMP. ATP + Adenosine <=> ADP + AMP (R00185, EC 2.7.1.20). Catalysed by adenosine kinase: ACEPPP_06830.
  Adenosine <=> Adenine. Adenosine + Orthophosphate <=> Adenine + alpha-D-Ribose 1-phosphate (R01561, EC 2.4.2.1). Catalysed by purine-nucleoside/S-methyl-5'-thioadenosine phosphorylase / adenosine deaminase: pgeF.
  Xanthosine 5'-phosphate => Xanthosine. Xanthosine 5'-phosphate + H2O <=> Xanthosine + Orthophosphate (R02719, EC 3.1.3.5). Catalysed by 5'/3'-nucleotidase: surE.
  ATP => AMP. ATP + H2O <=> AMP + Diphosphate (R00087, EC 3.6.1.9). Catalysed by nucleoside triphosphate diphosphatase: mazG.
  GTP => GMP. GTP + H2O <=> GMP + Diphosphate (R00426, EC 3.6.1.9). Catalysed by nucleoside triphosphate diphosphatase: mazG.
  UTP => UMP. UTP + H2O <=> UMP + Diphosphate (R00662, EC 3.6.1.9). Catalysed by nucleoside triphosphate diphosphatase: mazG.
  CTP => CMP. CTP + H2O <=> CMP + Diphosphate (R00515, EC 3.6.1.9). Catalysed by nucleoside triphosphate diphosphatase: mazG.
  XTP => Xanthosine 5'-phosphate. XTP + H2O <=> Xanthosine 5'-phosphate + Diphosphate (R02720, EC 3.6.1.66). Catalysed by XTP/dITP diphosphohydrolase: rdgB (ACEPPP_12330).
  dIDP <=> dITP. ATP + dIDP <=> ADP + dITP (R03530, EC 2.7.4.6). Catalysed by nucleoside-diphosphate kinase: ndk.
  dITP => 2'-Deoxyinosine 5'-phosphate. dITP + H2O <=> 2'-Deoxyinosine 5'-phosphate + Diphosphate (R03531, EC 3.6.1.66). Catalysed by XTP/dITP diphosphohydrolase: rdgB.
  2'-Deoxyinosine 5'-phosphate => Deoxyinosine. 2'-Deoxyinosine 5'-phosphate + H2O <=> Deoxyinosine + Orthophosphate (R12958, EC 3.1.3.5, 3.1.3.89). Catalysed by 5'/3'-nucleotidase: surE; 5'-deoxynucleotidase: yfbR.
  IDP <=> ITP. ATP + IDP <=> ADP + ITP (R00722, EC 2.7.4.6). Catalysed by nucleoside-diphosphate kinase: ndk.
  dAMP <=> dADP. ATP + dAMP <=> ADP + dADP (R01547, EC 2.7.4.3). Catalysed by adenylate kinase: adk.
  dAMP => Deoxyadenosine. dAMP + H2O <=> Deoxyadenosine + Orthophosphate (R02088, EC 3.1.3.5, 3.1.3.89). Catalysed by 5'/3'-nucleotidase: surE; 5'-deoxynucleotidase: yfbR.

Modules complete in this genome
  Adenine ribonucleotide biosynthesis, IMP => ADP,ATP (M00049)
